Organism: Homo sapiens
Category: Metabolic

## Steps
1. NADH + Dihydroxyacetone phosphate + Hydrogen Ion => NAD + Glycerol 3-phosphate; enzyme: Glycerol-3-phosphate dehydrogenase [NAD(+)], cytoplasmic (GPD1)
2. Anteisoheneicosanoyl-CoA + Glycerol 3-phosphate => Coenzyme A + LPA(a-21:0/0:0); enzyme: Glycerol-3-phosphate acyltransferase 1, mitochondrial (GPAM)
3. Isotetracosanoyl-CoA + LPA(a-21:0/0:0) => Coenzyme A + PA(a-21:0/i-24:0); enzyme: 1-acyl-sn-glycerol-3-phosphate acyltransferase alpha (AGPAT1)
4. Water + PA(a-21:0/i-24:0) => DG(a-21:0/i-24:0/0:0) + Phosphate; enzyme: Phosphatidate phosphatase LPIN1 (LPIN1)
5. Anteisotridecanoyl-CoA + DG(a-21:0/i-24:0/0:0) => Coenzyme A + TG(a-21:0/i-24:0/a-13:0); enzyme: Diacylglycerol O-acyltransferase 1 (DGAT1)

## Linked pathways
Glycolysis via Dihydroxyacetone phosphate

## Proteins
Glycerol-3-phosphate acyltransferase 1, mitochondrial (GPAM, Q9HCL2); Glycerol-3-phosphate dehydrogenase [NAD(+)], cytoplasmic (GPD1, P21695); 1-acyl-sn-glycerol-3-phosphate acyltransferase alpha (AGPAT1, Q99943); Diacylglycerol O-acyltransferase 1 (DGAT1, O75907); Phosphatidate phosphatase LPIN1 (LPIN1, Q14693)

## Metabolites
Anteisoheneicosanoyl-CoA; Anteisotridecanoyl-CoA; Coenzyme A; DG(a-21:0/i-24:0/0:0); Dihydroxyacetone phosphate; Glycerol 3-phosphate; Hydrogen Ion; Isotetracosanoyl-CoA; LPA(a-21:0/0:0); NAD; NADH; PA(a-21:0/i-24:0); Phosphate; TG(a-21:0/i-24:0/a-13:0); Water

## Description
A triglyceride (TG, triacylglycerol, TAG, or triacylglyceride) is an ester derived from glycerol and three fatty acids. Triglycerides are the main constituents of body fat in humans and other animals, as well as vegetable fat. They are also present in the blood to enable the bidirectional transference of adipose fat and blood glucose from the liver, and are a major component of human skin oils. (Wikipedia) De novo biosynthesis of triglycerides is also known as the phosphatidic acid pathway, and it is mainly associated with the liver and adipose tissue. All membrane-localized enzymes are coloured dark green in the image. First, dihydroxyacetone phosphate (or glycerone phosphate) from glycolysis is used by the cytosolic enzyme glycerol-3-phosphate dehydrogenase [NAD(+)] to synthesize sn-glycerol 3-phosphate. Second, the mitochondrial outer membrane enzyme glycerol-3-phosphate acyltransferase esterifies an acyl-group to the sn-1 position of sn-glycerol 3-phosphate to form 1-acyl-sn-glycerol 3-phosphate (lysophosphatidic acid or LPA). The next three steps are localized to the endoplasmic reticulum membrane. The enzyme 1-acyl-sn-glycerol-3-phosphate acyltransferase converts LPA into phosphatidic acid (1,2-diacyl-sn-glycerol 3-phosphate) by esterifying an acyl-group to the sn-2 position of the glycerol backbone. Next, magnesium-dependent phosphatidate phosphatase catalyzes the conversion of phosphatidic acid into diacylglycerol. Last, the enzyme diacylglycerol O-acyltransferase synthesizes triacylglycerol from diacylglycerol and a fatty acyl-CoA.

## References
PMID 18238778, PMID 21873652, PMID 16214399, PMID 8944226, PMID 24549054, PMID 7772607, PMID 14702039, PMID 17974005

Pathway: De Novo Triacylglycerol Biosynthesis TG(a-21:0/i-24:0/a-13:0) (SMP0038719, PW039623)